S100_minglc_871_04-11-2021 (andreas-wagner-uzh/community-assembly-2022): Steroid hormone biosynthesis
Organism: an organism or community that the file does not name
3 reactions.
The model file names no subsystems; reactions are grouped by the subsystem or pathway that their identifiers have in BiGG, VMH, KEGG or MetaCyc, so a group may be only a fragment of its pathway.

- 17alpha-Hydroxypregnenolone <=> Acetaldehyde + DHA in the cytosol. 17alpha-Hydroxypregnenolone acetaldehyde-lyase, no gene assigned.
- H2O + Estrone 3-sulfate => Sulfate + Estrone in the cytosol. Estrone 3-sulfate sulfohydrolase, no gene assigned.
- NADP + Estriol <=> NADPH + H+ + 16alpha-Hydroxyestrone in the cytosol. Estriol:NADP+ 17-oxidoreductase, no gene assigned.